Beta oxidation of unsaturated fatty acids (n-7) (mitochondrial) in Homo sapiens
Subsystem of ecModel_batch (SysBioChalmers/EnzymeConstrained_humanModels), a genome-scale metabolic model of Homo sapiens. It holds 36 reactions and 13 genes.

1. (arm)
   (13Z)-eicosenoyl-CoA + FAD => pmet_HMR_3240  (mitochondria)
   Genes: ACADVL or ACADM or ACAD9

2. (No1)
   6.825e-06 prot_P49748 [extracellular] + pmet_HMR_3240 [mitochondria] => FADH2 [mitochondria] + trans,cis-2,13-eicosadienoyl-CoA [mitochondria]
   Genes: ACADVL

3. (No1)
   H2O [mitochondria] + trans,cis-2,13-eicosadienoyl-CoA [mitochondria] + 4.9017e-08 prot_P30084 [extracellular] + 4.9017e-08 prot_P40939 [extracellular] + 4.9017e-08 prot_Q08426 [extracellular] => 3(S)-hydroxy-13-cis-eicosenoyl-CoA [mitochondria]
   Genes: HADHA and EHHADH and ECHS1

4. (No1)
   3(S)-hydroxy-13-cis-eicosenoyl-CoA [mitochondria] + NAD+ [mitochondria] + 1.5288e-07 prot_P40939 [extracellular] + 1.5288e-07 prot_Q16836 [extracellular] + 1.5288e-07 prot_Q99714 [extracellular] => 3-oxo-13-cis-eicosenoyl-CoA [mitochondria] + H+ [mitochondria] + NADH [mitochondria]
   Genes: HSD17B10 and HADHA and HADH

5. (No1)
   3-oxo-13-cis-eicosenoyl-CoA [mitochondria] + CoA [mitochondria] + 1.8769e-05 prot_P40939 [extracellular] + 1.8769e-05 prot_P42765 [extracellular] + 1.8769e-05 prot_P55084 [extracellular] => acetyl-CoA [mitochondria] + cis-vaccenoyl-CoA [mitochondria]
   Genes: HADHA and HADHB and ACAA2

6. (arm)
   cis-vaccenoyl-CoA + FAD => pmet_HMR_3244  (mitochondria)
   Genes: ACADVL or ACADM or ACAD9

7. (No1)
   6.825e-06 prot_P49748 [extracellular] + pmet_HMR_3244 [mitochondria] => FADH2 [mitochondria] + trans,cis-octadeca-2,11-dienoyl-CoA [mitochondria]
   Genes: ACADVL

8. (No1)
   H2O [mitochondria] + trans,cis-octadeca-2,11-dienoyl-CoA [mitochondria] + 4.9017e-08 prot_P30084 [extracellular] + 4.9017e-08 prot_P40939 [extracellular] + 4.9017e-08 prot_Q08426 [extracellular] => (S)-3-hydroxy-11-cis-octadecenoyl-CoA [mitochondria]
   Genes: HADHA and EHHADH and ECHS1

9. (No1)
   (S)-3-hydroxy-11-cis-octadecenoyl-CoA [mitochondria] + NAD+ [mitochondria] + 1.5288e-07 prot_P40939 [extracellular] + 1.5288e-07 prot_Q16836 [extracellular] + 1.5288e-07 prot_Q99714 [extracellular] => 3-oxo-11-cis-octadecenoyl-CoA [mitochondria] + H+ [mitochondria] + NADH [mitochondria]
   Genes: HSD17B10 and HADHA and HADH

10. (No1)
   3-oxo-11-cis-octadecenoyl-CoA [mitochondria] + CoA [mitochondria] + 1.8769e-05 prot_P40939 [extracellular] + 1.8769e-05 prot_P42765 [extracellular] + 1.8769e-05 prot_P55084 [extracellular] => acetyl-CoA [mitochondria] + palmitoleoyl-CoA [mitochondria]
   Genes: HADHA and HADHB and ACAA2

11. (arm)
   FAD + palmitoleoyl-CoA => pmet_HMR_3250  (mitochondria)
   Genes: ACADVL or ACADM or ACAD9

12. (No1)
   6.825e-06 prot_P49748 [extracellular] + pmet_HMR_3250 [mitochondria] => FADH2 [mitochondria] + trans,cis-hexadeca-2,9-dienoyl-CoA [mitochondria]
   Genes: ACADVL

13. (No1)
   H2O [mitochondria] + trans,cis-hexadeca-2,9-dienoyl-CoA [mitochondria] + 4.9017e-08 prot_P30084 [extracellular] + 4.9017e-08 prot_P40939 [extracellular] + 4.9017e-08 prot_Q08426 [extracellular] => (S)-3-hydroxypalmitoleoyl-CoA [mitochondria]
   Genes: HADHA and EHHADH and ECHS1

14. (No1)
   (S)-3-hydroxypalmitoleoyl-CoA [mitochondria] + NAD+ [mitochondria] + 1.5288e-07 prot_P40939 [extracellular] + 1.5288e-07 prot_Q16836 [extracellular] + 1.5288e-07 prot_Q99714 [extracellular] => 3-oxopalmitoleoyl-CoA [mitochondria] + H+ [mitochondria] + NADH [mitochondria]
   Genes: HSD17B10 and HADHA and HADH

15. (No1)
   3-oxopalmitoleoyl-CoA [mitochondria] + CoA [mitochondria] + 1.8769e-05 prot_P40939 [extracellular] + 1.8769e-05 prot_P42765 [extracellular] + 1.8769e-05 prot_P55084 [extracellular] => (7Z)-tetradecenoyl-CoA [mitochondria] + acetyl-CoA [mitochondria]
   Genes: HADHA and HADHB and ACAA2

16. (arm)
   (7Z)-tetradecenoyl-CoA + FAD => pmet_HMR_3258  (mitochondria)
   Genes: ACADVL or ACADM or ACAD9

17. (No1)
   6.825e-06 prot_P49748 [extracellular] + pmet_HMR_3258 [mitochondria] => FADH2 [mitochondria] + trans,cis-myristo-2,7-dienoyl-CoA [mitochondria]
   Genes: ACADVL

18. (No1)
   H2O [mitochondria] + trans,cis-myristo-2,7-dienoyl-CoA [mitochondria] + 4.9017e-08 prot_P30084 [extracellular] + 4.9017e-08 prot_P40939 [extracellular] + 4.9017e-08 prot_Q08426 [extracellular] => cis-(3S)-hydroxytetradec-7-enoyl-CoA [mitochondria]
   Genes: HADHA and EHHADH and ECHS1

19. (No1)
   cis-(3S)-hydroxytetradec-7-enoyl-CoA [mitochondria] + NAD+ [mitochondria] + 1.5288e-07 prot_P40939 [extracellular] + 1.5288e-07 prot_Q16836 [extracellular] + 1.5288e-07 prot_Q99714 [extracellular] => 3-oxomyrist-7-enoyl-CoA [mitochondria] + H+ [mitochondria] + NADH [mitochondria]
   Genes: HSD17B10 and HADHA and HADH

20. (No1)
   3-oxomyrist-7-enoyl-CoA [mitochondria] + CoA [mitochondria] + 1.8769e-05 prot_P40939 [extracellular] + 1.8769e-05 prot_P42765 [extracellular] + 1.8769e-05 prot_P55084 [extracellular] => (5Z)-dodecenoyl-CoA [mitochondria] + acetyl-CoA [mitochondria]
   Genes: HADHA and HADHB and ACAA2

21. (reversible) (arm)
   (5Z)-dodecenoyl-CoA => pmet_HMR_3272_REV  (mitochondria)
   Genes: ECH1 or ECI1 or ECI2

22. (reversible) (No1)
   5.6805e-08 prot_Q13011 [extracellular] + pmet_HMR_3272_REV [mitochondria] => (2E)-dodecenoyl-CoA [mitochondria]
   Genes: ECH1

23. (arm)
   (2E)-dodecenoyl-CoA => pmet_HMR_3272  (mitochondria)
   Genes: ECH1 or ECI1 or ECI2

24. (No1)
   pmet_HMR_3272 [mitochondria] + 5.6805e-08 prot_Q13011 [extracellular] => (5Z)-dodecenoyl-CoA [mitochondria]
   Genes: ECH1

25. (No2)
   1.0175e-05 prot_P42126 [extracellular] + pmet_HMR_3272 [mitochondria] => (5Z)-dodecenoyl-CoA [mitochondria]
   Genes: ECI1

26. (No3)
   1.0175e-05 prot_O75521 [extracellular] + pmet_HMR_3272 [mitochondria] => (5Z)-dodecenoyl-CoA [mitochondria]
   Genes: ECI2

27. (reversible) (No2)
   1.0175e-05 prot_P42126 [extracellular] + pmet_HMR_3272_REV [mitochondria] => (2E)-dodecenoyl-CoA [mitochondria]
   Genes: ECI1

28. (reversible) (No3)
   1.0175e-05 prot_O75521 [extracellular] + pmet_HMR_3272_REV [mitochondria] => (2E)-dodecenoyl-CoA [mitochondria]
   Genes: ECI2

29. (No2)
   1.4468e-05 prot_P11310 [extracellular] + pmet_HMR_3258 [mitochondria] => FADH2 [mitochondria] + trans,cis-myristo-2,7-dienoyl-CoA [mitochondria]
   Genes: ACADM

30. (No3)
   2.8637e-08 prot_Q9H845 [extracellular] + pmet_HMR_3258 [mitochondria] => FADH2 [mitochondria] + trans,cis-myristo-2,7-dienoyl-CoA [mitochondria]
   Genes: ACAD9

31. (No2)
   1.4468e-05 prot_P11310 [extracellular] + pmet_HMR_3250 [mitochondria] => FADH2 [mitochondria] + trans,cis-hexadeca-2,9-dienoyl-CoA [mitochondria]
   Genes: ACADM

32. (No3)
   2.8637e-08 prot_Q9H845 [extracellular] + pmet_HMR_3250 [mitochondria] => FADH2 [mitochondria] + trans,cis-hexadeca-2,9-dienoyl-CoA [mitochondria]
   Genes: ACAD9

33. (No2)
   1.4468e-05 prot_P11310 [extracellular] + pmet_HMR_3244 [mitochondria] => FADH2 [mitochondria] + trans,cis-octadeca-2,11-dienoyl-CoA [mitochondria]
   Genes: ACADM

34. (No3)
   2.8637e-08 prot_Q9H845 [extracellular] + pmet_HMR_3244 [mitochondria] => FADH2 [mitochondria] + trans,cis-octadeca-2,11-dienoyl-CoA [mitochondria]
   Genes: ACAD9

35. (No2)
   1.4468e-05 prot_P11310 [extracellular] + pmet_HMR_3240 [mitochondria] => FADH2 [mitochondria] + trans,cis-2,13-eicosadienoyl-CoA [mitochondria]
   Genes: ACADM

36. (No3)
   2.8637e-08 prot_Q9H845 [extracellular] + pmet_HMR_3240 [mitochondria] => FADH2 [mitochondria] + trans,cis-2,13-eicosadienoyl-CoA [mitochondria]
   Genes: ACAD9